A KEGG organism pathway
Organism: Amycolatopsis sp. EV170708-02-1 (Prokaryotes > Bacteria > Actinomycetota > Amycolatopsis)
Projected from a reference pathway through KEGG orthologs, so not all of it need apply to this organism.

Genes:
MJQ72_05785: M15 family metallopeptidase [K08641; EC 3.4.13.22]
vanX (MJQ72_34025): (GenBank) D-Ala-D-Ala dipeptidase VanX [K08641; EC 3.4.13.22]
MJQ72_41910: D-alanine--D-alanine ligase [K01921; EC 6.3.2.4]
alr (MJQ72_37855): (GenBank) alanine racemase [K01775; EC 5.1.1.1]
vanH (MJQ72_34035): (GenBank) VanH-AOV family D-lactate dehydrogenase [K18347; EC 1.1.1.-]
MJQ72_05420: UDP-N-acetylmuramoyl-tripeptide--D-alanyl-D-alanine ligase [K01929; EC 6.3.2.10]
mraY (MJQ72_05415): (GenBank) phospho-N-acetylmuramoyl-pentapeptide-transferase [K01000; EC 2.7.8.13]
murG (MJQ72_05400): (GenBank) undecaprenyldiphospho-muramoylpentapeptide beta-N-acetylglucosaminyltransferase [K02563; EC 2.4.1.227]
MJQ72_03680: D-alanyl-D-alanine carboxypeptidase family protein [K07260; EC 3.4.17.14]
MJQ72_10630: M15 family metallopeptidase [K07260; EC 3.4.17.14]

This pathway is Vancomycin resistance - Amycolatopsis sp. EV170708-02-1.
KEGG pathway amye01502
Class: Human Diseases > Drug resistance: antimicrobial
